Path2Models BMID000000140745: Chloroalkane and chloroalkene degradation
Organism: Vibrio cholerae serotype O1 (strain MJ-1236)
5 reactions and 3 genes.
The model assigns no subsystems; reactions are grouped by the KEGG pathway of their KEGG reaction, so a group may be only a fragment of its pathway. Arrows are two-way because the pipeline did not curate directions.

- H(+) + NADH(2-) + trans-3-Chloroallyl aldehyde <-> 3-chloroprop-2-en-1-ol + NAD(+) in the intracellular. trans-3-Chloro-2-propene-1-ol:NAD+ oxidoreductase (EC 1.1.1.1), encoded by VCD_002334. KEGG R05233.
- H(+) + NADH(2-) + cis-3-Chloroallyl aldehyde <-> cis-3-chloroprop-2-en-1-ol + NAD(+) in the intracellular. cis-3-chloro-2-propene-1-ol:NAD+ oxidoreductase (EC 1.1.1.1), encoded by VCD_002334. KEGG R05234.
- 2 H(+) + NADH(2-) + chloroacetate <-> chloroacetaldehyde + H2O + NAD(+) in the intracellular. Chloroacetaldehyde:NAD+ oxidoreductase (EC 1.2.1.-, 1.2.1.3), encoded by VCD_002555 or VCD_003508. KEGG R05286.
- H2O + trans-3-Chloroallyl aldehyde <-> 2 H(+) + 3-chloroacrylate in the intracellular. R05237 (EC 1.2.1.3), encoded by VCD_002555 or VCD_003508. KEGG R05237.
- H2O + cis-3-Chloroallyl aldehyde <-> 2 H(+) + cis-3-Chloroacrylic acid in the intracellular. R05238 (EC 1.2.1.3), encoded by VCD_002555 or VCD_003508. KEGG R05238.

Genes: VCD_002334, VCD_002555, VCD_003508